One subsystem of SRR9274592.asm1 (Gibbons-Lab/2021_microbiome_course_data), a genome-scale metabolic model of an organism or community that the file does not name: 59 reactions and 13 genes.
The model file names no subsystems; reactions are grouped by the subsystem or pathway that their identifiers have in BiGG, VMH, KEGG or MetaCyc, so a group may be only a fragment of its pathway.

- H2O + Nona 2 enoyl CoA <=> 3 Hydroxynonanoyl CoA in the cytosol. 3 hydroxyacyl CoA dehydratase  3 hydroxynonanoyl CoA, encoded by k141_39_59.
- 3 Hydroxynonanoyl CoA + NAD+ => 3 Oxononanoyl CoA + H+ + NADH in the cytosol. 3 hydroxyacyl CoA dehydrogenase  3 oxononaryl CoA, encoded by k141_36_111.
- 6 acetylthiohex 2 enoyl CoA + H2O <=> 3 Hydroxy 6 acetylthiohexanoyl CoA in the cytosol. 3 hydroxyacyl CoA dehydratase  3 hydroxy 6 acetylthiohexanoyl CoA, encoded by k141_39_59.
- 3 Hydroxy 6 acetylthiohexanoyl CoA + NAD+ => 3 Oxo 6 acetylthiohexanoyl CoA + H+ + NADH in the cytosol. 3 hydroxyacyl CoA dehydrogenase  3 oxo 6acetylthiohexanoyl CoA, encoded by k141_36_111.
- 3 hydroxy 11Z octadecenyl CoA <=> H2O + Trans cis octadeca 2 11 dienoyl CoA in the cytosol. 3 hydroxyacyl CoA dehydratase  3 hydroxy  11Z  octadecenyl CoA, encoded by k141_39_59.
- FAD + Vaccenyl coenzyme A <=> FADH2 + Trans cis octadeca 2 11 dienoyl CoA in the cytosol. Acyl CoA dehydrogenase  vaccenyl CoA, no gene assigned.
- S 3 hydroxy 7Z tetradecenyl CoA <=> H2O + Trans cis tetradeca 2 7 dienoyl CoA in the cytosol. 3 hydroxyacyl CoA dehydratase  3 hydroxy  7Z  tetradecenyl CoA, encoded by k141_39_59.
- S 3 hydroxy 5Z dodedecenyl CoA <=> Trans cis dodedeca 2 5 dienoyl CoA + H2O in the cytosol. 3 hydroxyacyl CoA dehydratase  3 hydroxy  5Z  dodedecenyl CoA, encoded by k141_39_59.
- 3-hydroxy-(5Z)-dodecenoyl-CoA <=> H2O + Trans cis tetradeca 2 5 dienoyl CoA in the cytosol. 3 hydroxyacyl CoA dehydratase  3 hydroxy  5Z  tetradecenyl CoA, encoded by k141_39_59.
- S 3 hydroxy 5Z 8Z tetradecedienyl CoA <=> H2O + Trans cis cis tetradec 2 5 8 trienoyl CoA in the cytosol. 3 hydroxyacyl CoA dehydratase  3 hydroxy  5Z 8Z  tetradec dienyl CoA, encoded by k141_39_59.
- S 3 hydroxy 6Z dodedecenyl CoA <=> Trans cis dodedec 2 6 dienoyl CoA + H2O in the cytosol. 3 hydroxyacyl CoA dehydratase  3 hydroxy  6Z  dodedecenyl CoA, encoded by k141_39_59.
- 3 Hydroxy 4Z decenoyl CoA <=> 2 trans 4 cis decadienoyl CoA + H2O in the cytosol. 3 hydroxyacyl CoA dehydratase  3 hydroxy  4Z  decenyl CoA, encoded by k141_39_59.
- H2O + Linoleic coenzyme A => CoA + H+ + Linoleic acid (all cis C18:2) n-6 in the cytosol. Linoleoyl-CoA hydrolase (18:2(9Z,12Z)) (EC 3.1.2.2), no gene assigned. Rhea 40143, 40144; KEGG R08177; MetaNetX MNXR99136.
- ATP + CoA + Tetradecenoate (n-C14:1) => AMP + Diphosphate + Tetradecenoyl-CoA (n-C14:1CoA) in the cytosol. Fatty acid  CoA ligase  tetradecenoate (EC 6.2.1.3), encoded by k141_143_18 or k141_146_13 or k141_38_16 or k141_38_47 or k141_88_178. MetaNetX MNXR99148.
- ATP [cytosol] + CoA [cytosol] + H+ [periplasm] + Vaccenic acid [periplasm] => AMP [cytosol] + H+ [cytosol] + Diphosphate [cytosol] + Vaccenyl coenzyme A [cytosol]. Fatty acid CoA ligase  octadecenoate transport via vectoral Co A coupling, encoded by k141_38_16 or k141_60_42.
- H2O + Vaccenyl coenzyme A => CoA + H+ + Vaccenic acid in the cytosol. Palmitoyl Coenzyme A Hydrolase, no gene assigned.
- ATP + CoA + Hexanoate (n-C6:0) => AMP + Hexanoyl-CoA (n-C6:0CoA) + Diphosphate in the cytosol. Fatty acid  CoA ligase  hexanoate, encoded by k141_38_16.
- ATP [cytosol] + CoA [cytosol] + H+ [periplasm] + Heptanoate [periplasm] => AMP [cytosol] + H+ [cytosol] + Heptanoyl-COA [cytosol] + Diphosphate [cytosol]. Fatty acid  CoA ligase  heptanoate transport via vectoral Co A coupling, encoded by k141_38_16 or k141_60_42.
- FAD + Heptanoyl-COA + 2 H+ <=> FADH2 + Hep 2 enoyl CoA in the cytosol. Acyl CoA dehydrogenase  heptanoyl CoA, no gene assigned.
- H2O + Hep 2 enoyl CoA <=> 3 Hydroxyheptanoyl CoA in the cytosol. 3 hydroxyacyl CoA dehydratase  3 hydroxyheptanoyl CoA, encoded by k141_39_59.
- 3 Hydroxyheptanoyl CoA + NAD+ => 3 oxoheptanoyl CoA + H+ + NADH in the cytosol. 3 hydroxyacyl CoA dehydrogenase   3 oxoheptaryl CoA, encoded by k141_36_111.
- 3 oxoheptanoyl CoA + CoA => Acetyl-CoA + Pentanoyl-CoA in the cytosol. Acetyl CoA C acyltransferase  3 oxoheptaryl CoA, no gene assigned.
- Acetyl-CoA + 8 H+ + 3 Malonyl CoA + 6 NADPH => 3 CO2 + 4 CoA + 2 H2O + 6 NADP+ + Octanoate (n-C8:0) in the cytosol. Fatty acid synthase  n C80   lumped reaction (EC 2.3.1.85), encoded by k141_60_25. MetaNetX MNXR99416.
- 3 H+ + Malonyl CoA + 2 NADPH + Octanoate (n-C8:0) => CO2 + CoA + Decanoate (n-C10:0) + H2O + 2 NADP+ in the cytosol. Fatty acid synthase  n C100 (EC 2.3.1.85), encoded by k141_60_25. MetaNetX MNXR99382.
- Decanoate (n-C10:0) + 3 H+ + Malonyl CoA + 2 NADPH => CO2 + CoA + Dodecanoate (n-C12:0) + H2O + 2 NADP+ in the cytosol. Fatty acid synthase  n C120 (EC 2.3.1.85), encoded by k141_60_25. MetaNetX MNXR99386.
- Dodecanoate (n-C12:0) + 3 H+ + Malonyl CoA + 2 NADPH => CO2 + CoA + H2O + 2 NADP+ + Tetradecanoate (n-C14:0) in the cytosol. Fatty acid synthase  n C140 (EC 2.3.1.85), encoded by k141_25_38 or k141_60_25. MetaNetX MNXR99390.
- ATP + 7 CoA + 6 FAD + 6 H2O + 6 NAD+ + Tetradecanoate (n-C14:0) => 7 Acetyl-CoA + AMP + 6 FADH2 + 6 H+ + 6 NADH + Diphosphate in the cytosol. Fatty acid oxidation (tetradecanoate), no gene assigned. MetaNetX MNXR99245.
- 3 H+ + Malonyl CoA + 2 NADPH + Tetradecanoate (n-C14:0) => CO2 + CoA + H2O + Hexadecanoate (n-C16:0) + 2 NADP+ in the cytosol. Fatty acid synthase  n C160 (EC 2.3.1.85), encoded by k141_60_25. MetaNetX MNXR99396.
- 3 H+ + Hexadecanoate (n-C16:0) + Malonyl CoA + 2 NADPH => CO2 + CoA + H2O + 2 NADP+ + Octadecanoate (n-C18:0) in the cytosol. Fatty acid synthase  n C180 (EC 2.3.1.85), encoded by k141_60_25. MetaNetX MNXR99402.
- 4 H+ + Hexadecanoate (n-C16:0) + Malonyl CoA + 3 NADPH + O2 => CO2 + CoA + 3 H2O + 3 NADP+ + Octadecenoate (n-C18:1) in the cytosol. Fatty acid synthase  n C181, encoded by k141_60_25. MetaNetX MNXR99406.
- 4 H+ + Malonyl CoA + 3 NADPH + O2 + Tetradecanoate (n-C14:0) => CO2 + CoA + 3 H2O + Hexadecenoate (n-C16:1) + 3 NADP+ in the cytosol. Fatty acid synthase  n C161, encoded by k141_60_25. MetaNetX MNXR99400.
- ATP + CoA + Dodecanoate (n-C12:0) => AMP + Dodecanoyl-CoA (n-C12:0CoA) + Diphosphate in the cytosol. Long-Chain-Fatty-Acid Coenzyme A Ligase, encoded by k141_143_18 or k141_146_13 or k141_38_16 or k141_38_47 or k141_88_178.
- H2O + Pentanoyl-CoA => CoA + H+ + Pentanoate in the cytosol. Fatty acid CoA thioesterase  pentanoate, no gene assigned.
- ATP + CoA + Pentanoate => AMP + Diphosphate + Pentanoyl-CoA in the cytosol. Fatty acid  CoA ligase  pentanoate, encoded by k141_38_16.
- H2O + Heptanoyl-COA => CoA + H+ + Heptanoate in the cytosol. Fatty acid CoA thioesterase  heptanoate, no gene assigned.
- ATP + CoA + Heptanoate => AMP + Heptanoyl-COA + Diphosphate in the cytosol. Acyl-CoA synthetase (7:0), encoded by k141_38_16 or k141_88_178.
- ATP [cytosol] + CoA [cytosol] + H+ [periplasm] + 10 Phenyldecanoic acid [periplasm] => AMP [cytosol] + H+ [cytosol] + Phenyl Decanoyl CoA Phe C100CoA [cytosol] + Diphosphate [cytosol]. Fatty acid  CoA ligase  Phenyl decanoate transport via vectoral Co A coupling, encoded by k141_38_16 or k141_60_42.
- FAD + Phenyl Decanoyl CoA Phe C100CoA + 2 H+ <=> FADH2 + Phenyl deca 2 enoyl CoA in the cytosol. Acyl CoA dehydrogenase  Phenyldecanoyl CoA, encoded by k141_128_58.
- ATP [cytosol] + CoA [cytosol] + H+ [periplasm] + 5 phenylvaleric acid [periplasm] => AMP [cytosol] + H+ [cytosol] + Diphosphate [cytosol] + Phenyl Pentanoyl CoA Phe C50CoA [cytosol]. Fatty acid  CoA ligase  Phenyl pentanoate transport via vectoral Co A coupling, encoded by k141_38_16 or k141_60_42.
- FAD + Phenyl Pentanoyl CoA Phe C50CoA + 2 H+ <=> FADH2 + Phenyl pent 2 enoyl CoA in the cytosol. Acyl CoA dehydrogenase  Phenylpentanoyl CoA, encoded by k141_128_58.
- ATP [cytosol] + CoA [cytosol] + H+ [periplasm] + 6 Phenylhexanoic acid [periplasm] => AMP [cytosol] + H+ [cytosol] + Phenyl Hexanoyl CoA Phe C160CoA [cytosol] + Diphosphate [cytosol]. Fatty acid  CoA ligase  Phenyl hexanoate transport via vectoral Co A coupling, encoded by k141_38_16 or k141_60_42.
- FAD + Phenyl Hexanoyl CoA Phe C160CoA + 2 H+ <=> FADH2 + Phenyl hexa 2 enoyl CoA in the cytosol. Acyl CoA dehydrogenase  Phenylhexanoyl CoA, encoded by k141_128_58.
- ATP [cytosol] + CoA [cytosol] + H+ [periplasm] + 7 Phenylheptanoic acid [periplasm] => AMP [cytosol] + H+ [cytosol] + Phenyl Heptanoyl CoA Phe C70CoA [cytosol] + Diphosphate [cytosol]. Fatty acid  CoA ligase  Phenyl heptanoate transport via vectoral Co A coupling, encoded by k141_38_16 or k141_60_42.
- FAD + Phenyl Heptanoyl CoA Phe C70CoA + 2 H+ <=> FADH2 + Phenyl hepta 2 enoyl CoA in the cytosol. Acyl CoA dehydrogenase  Phenylheptanoyl CoA, encoded by k141_128_58.
- ATP [cytosol] + CoA [cytosol] + H+ [periplasm] + 8 Phenyloctanoic acid [periplasm] => AMP [cytosol] + H+ [cytosol] + Phenyl Octanoyl CoA Phe C80CoA [cytosol] + Diphosphate [cytosol]. Fatty acid  CoA ligase  Phenyl octanoate transport via vectoral Co A coupling, encoded by k141_38_16 or k141_60_42.
- FAD + Phenyl Octanoyl CoA Phe C80CoA + 2 H+ <=> FADH2 + Phenyl octa 2 enoyl CoA in the cytosol. Acyl CoA dehydrogenase  Phenyloctanoyl CoA, encoded by k141_128_58.
- ATP [cytosol] + CoA [cytosol] + H+ [periplasm] + 9 Phenylnonanoic acid [periplasm] => AMP [cytosol] + H+ [cytosol] + Phenyl nonanoyl CoA Phe C90CoA [cytosol] + Diphosphate [cytosol]. Fatty acid  CoA ligase  Phenyl nonanoate transport via vectoral Co A coupling, encoded by k141_38_16 or k141_60_42.
- FAD + Phenyl nonanoyl CoA Phe C90CoA + 2 H+ <=> FADH2 + Phenyl nona 2 enoyl CoA in the cytosol. Acyl CoA dehydrogenase  Phenylnonanoyl CoA, encoded by k141_128_58.
- 3 hydroxy 11Z octadecenyl CoA + NAD+ => 3 oxo 11Z octadecenyl CoA + H+ + NADH in the cytosol. 3 hydroxyacyl CoA dehydrogenase  3 oxo  11Z  octadecenyl CoA, encoded by k141_36_111.
- 3 oxo 11Z octadecenyl CoA + CoA => Acetyl-CoA + Hexadecenoyl-CoA (n-C16:1CoA) in the cytosol. Acetyl CoA C acyltransferase  cis hexadec 9 enoyl CoA, no gene assigned.
- S 3 hydroxy 7Z tetradecenyl CoA + NAD+ => 3 oxo 7Z tetradecenyl CoA + H+ + NADH in the cytosol. 3 hydroxyacyl CoA dehydrogenase  3 oxo  7Z  tetradecenyl CoA, encoded by k141_36_111.
- S 3 hydroxy 5Z dodedecenyl CoA + NAD+ => 3 oxo 5Z dodedecenyl CoA + H+ + NADH in the cytosol. 3 hydroxyacyl CoA dehydrogenase  3 oxo  5Z  dodedecenyl CoA, encoded by k141_36_111.
- 3-hydroxy-(5Z)-dodecenoyl-CoA + NAD+ => 3 oxo 5Z tetradecenyl CoA + H+ + NADH in the cytosol. 3 hydroxyacyl CoA dehydrogenase  3 oxo  5Z  tetradecenyl CoA, encoded by k141_36_111.
- S 3 hydroxy 5Z 8Z tetradecedienyl CoA + NAD+ => 3 oxo 5Z 8Z tetradec dienyl CoA + H+ + NADH in the cytosol. 3 hydroxyacyl CoA dehydrogenase  3 oxo  5Z 8Z  tetradec dienyl CoA, encoded by k141_36_111.
- S 3 hydroxy 6Z dodedecenyl CoA + NAD+ => 3 oxo 6Z dodedecenyl CoA + H+ + NADH in the cytosol. 3 hydroxyacyl CoA dehydrogenase  3 oxo  6Z  dodedecenyl CoA, encoded by k141_36_111.
- 3 Hydroxy 4Z decenoyl CoA + NAD+ => 3 oxo 4Z decenoyl CoA + H+ + NADH in the cytosol. 3 hydroxyacyl CoA dehydrogenase  3 oxo  4Z  decenyl CoA, encoded by k141_36_111.
- H+ + Malonyl CoA => Acetyl-CoA + CO2 in the cytosol. Malonyl-CoA Decarboxylase cytoplasmic (EC 4.1.1.9), encoded by k141_20_75 and k141_58_35. Rhea 18781, 18782; KEGG R00233; MetaNetX MNXR101412.
- H2O + Nonanoyl CoA => CoA + H+ + Nonanoate in the cytosol. Fatty acid CoA thioesterase  nonanoate, no gene assigned.
- ATP + CoA + Nonanoate => AMP + Nonanoyl CoA + Diphosphate in the cytosol. Fatty acid  CoA ligase  nonanoic acid, encoded by k141_38_16.

Subsystem: Fatty Acid Metabolism